Generated by homology with MetaCyc database (JunGeng/Microbiota-D3): D-galactose degradation I (Leloir pathway)
Organism: Anaerostipes caccae L1-92
3 reactions and 3 genes.

- beta-D-galactopyranose ⇌ alpha-D-galactopyranose in the system. mutarotase;galactose-1-epimerase;Aldose 1-epimerase;aldose-1-epimerase (EC 5.1.3.3), encoded by WP_039946483.1.
- alpha-D-galactopyranose + ATP ⇌ ADP + alpha-D-galactose 1-phosphate + H+ in the system. galactokinase (EC 2.7.1.6), encoded by WP_006566492.1.
- alpha-D-glucopyranose 1-phosphate ⇌ D-glucose-6-phosphate in the system. phosphoglucomutase;alpha-phosphoglucomutase (EC 5.4.2.2), encoded by WP_006568163.1.